Lactobacillus rhamnosus strain Lrh25 (Tjmoutinho/Lactobacillus): Inositol phosphate metabolism
Organism: Lacticaseibacillus rhamnosus
6 reactions and 6 genes.
The model file names no subsystems; reactions are grouped by the subsystem or pathway that their identifiers have in BiGG, VMH, KEGG or MetaCyc, so a group may be only a fragment of its pathway.

- H2O + Inositol 1-phosphate → Phosphate + L-Inositol in the cytosol. 1D-myo-Inositol 1-phosphate phosphohydrolase (EC 3.1.3.25), encoded by 47715_._160_._peg_._2533.
- ATP + Inositol 1,3,4,6-tetrakisphosphate ⇌ ADP + Inositol 1,3,4,5,6-pentakisphosphate in the cytosol. ATP:1D-myo-inositol-1,3,4,6-tetrakisphosphate 5-phosphotransferase (EC 2.7.1.140), encoded by 47715_._160_._peg_._10 or 47715_._160_._peg_._1996.
- H2O + Inositol 4-phosphate → Phosphate + L-Inositol in the cytosol. 1D-myo-Inositol 4-phosphate phosphohydrolase (EC 3.1.3.25), encoded by 47715_._160_._peg_._2533.
- 2-Inosose → H2O + DKDI in the cytosol. 2,4,6/3,5-Pentahydroxycyclohexanone hydro-lyase (EC 4.2.1.44), encoded by 47715_._160_._peg_._518.
- H2O + DKDI → H+ + 5-Deoxy glucuronic acid in the cytosol. 3D-(3,5/4)-Trihydroxycyclohexane-1,2-dione acylhydrolase (decyclizing) (EC 3.7.1.-, 3.7.1.22), encoded by 47715_._160_._peg_._515.
- 5-Deoxy glucuronic acid ⇌ DKH in the cytosol. 5-Deoxy-glucuranate isomerase (EC 5.3.1.-), encoded by 47715_._160_._peg_._513.